One subsystem of AGORA2 Escherichia coli MP020980 2, a genome-scale metabolic model of Escherichia coli MP020980 2, version 2.01: 12 reactions and 23 genes.

1. Alanyl Aminopeptidase (Cys-Gly), EC 3.4.11.1, 3.4.11.2, 3.4.11.23, 3.4.13.-, 3.4.13.18
   L-cysteinylglycine + Water → L-cysteine + Glycine  (cytosol)
   Genes: (WP_001018194.1 or ECMP0209802_RS22520) or ECMP0209802_RS23890 or ECMP0209802_RS10525 or ECMP0209802_RS18465 or ECMP0209802_RS21825 or ECMP0209802_RS19065 or ECMP0209802_RS09865 or (ECMP0209802_RS19065 or ECMP0209802_RS23695)

2. Gamma-Glutamylcysteine Synthetase, EC 6.3.2.2
   ATP + L-cysteine + L-glutamate → ADP + gamma-L-Glutamyl-L-cysteine + proton + hydrogenphosphate  (cytosol)
   Genes: WP_001402087.1 or WP_001402441.1 or ECMP0209802_RS09235

3. Glutathione Synthetase, EC 6.3.2.3
   ATP + gamma-L-Glutamyl-L-cysteine + Glycine → ADP + Reduced glutathione + proton + hydrogenphosphate  (cytosol)
   Genes: WP_000593273.1 or ECMP0209802_RS07795

4. Glutathione: 15-HPETE oxidoreductase
   15(S)-HPETE(1-) + 2 Reduced glutathione ⇌ Oxidized glutathione + Water + (15S)-15-Hydroxy-5,8,11-cis-13-trans-eicosatetraenoate  (cytosol)
   Genes: ECMP0209802_RS14025 or WP_001154187.1

5. glutathione disulfide reductase, EC 1.8.1.7
   2 Reduced glutathione + Nicotinamide adenine dinucleotide phosphate ⇌ Oxidized glutathione + proton + Nicotinamide adenine dinucleotide phosphate - reduced  (cytosol)
   Genes: WP_000160808.1 or ECMP0209802_RS04975

6. Glutathione Peroxidase, EC 1.11.1.9
   2 Reduced glutathione + Hydrogen peroxide → Oxidized glutathione + 2 Water  (cytosol)
   Genes: (WP_001154187.1 or ECMP0209802_RS14025) or (WP_001154187.1 or ECMP0209802_RS14025)

7. Glutathione:poly(4-glutamyl-cysteinyl)glycine 4-glutamylcysteinyltransferase
   (gamma-Glutamylcysteine)n-glycine + Reduced glutathione ⇌ [Glu(-Cys)]n+1-Gly + Glycine  (cytosol)
   Genes: WP_000595073.1

8. 5-Oxoproline Amidohydrolase (ATP-Hydrolysing) (Ir), EC 3.5.2.9
   5-oxoprolinate + ATP + 2 Water → ADP + L-glutamate + proton + hydrogenphosphate  (cytosol)
   Genes: WP_000105566.1 or ECMP0209802_RS07840

9. (5-Glutamyl)-peptide:amino-acid 5-glutamyltransferase, EC 2.3.2.2
   L-3-Cyanoalanine + L-glutamate + proton ⇌ gamma-Glutamyl-beta-cyanoalanine + Water  (cytosol)
   Genes: ECMP0209802_RS05225

10. (5-Glutamyl)-peptide:amino-acid 5-glutamyltransferase, EC 2.3.2.2
   L-3-Cyanoalanine + L-glutamate + 2 proton → gamma-Glutamyl-3-aminopropiononitrile + Carbon dioxide + Water  (cytosol)
   Genes: ECMP0209802_RS05225

11. Gamma-glutamyltransferase, EC 2.3.2.2
   L-cysteinylglycine + L-glutamate → Reduced glutathione + Water  (cytosol)
   Genes: ECMP0209802_RS05225

12. trypanothione:hydroperoxide oxidoreductase
   N1,N8-Bis(glutathionyl)spermidine + Hydroperoxide ⇌ Water + ROH + Trypanothione disulfide  (cytosol)
   Genes: WP_001402398.1

Subsystem: Glutathione metabolism